AGORA2 Escherichia coli MP021552 11: Glycolysis/gluconeogenesis
Organism: Escherichia coli MP021552 11
38 reactions and 69 genes.

1. 6-phospho-beta-glucosidase, EC 3.2.1.86
   H2O + Salicin 6-phosphate → 2-(Hydroxymethyl)phenol + D-Glucose 6-phosphate  (cytosol)
   Genes: WP_000078748.1 or WP_000643227.1 or ECMP02155211_RS22405 or WP_001363803.1 or WP_000110316.1 or ECMP02155211_RS18125 or ECMP02155211_RS10555 or WP_000012617.1

2. alpha-D-Glucose 6-phosphate ketol-isomerase, EC 5.3.1.9
   D-Glucose 6-phosphate ⇌ beta-D-glucose 6-phosphate  (cytosol)
   Genes: WP_001375828.1 or ECMP02155211_RS23680

3. beta-D-Glucose 6-phosphate ketol-isomerase, EC 5.3.1.9
   beta-D-glucose 6-phosphate ⇌ D-Fructose 6-phosphate  (cytosol)
   Genes: ECMP02155211_RS23680 or WP_001375828.1

4. Phosphofructokinase, EC 2.7.1.11
   ATP + D-Fructose 6-phosphate → ADP + D-Fructose 1,6-bisphosphate + H+  (cytosol)
   Genes: 1116134.3.2340_23.peg or 1116134.3.4517_22.peg

5. Fructose-Bisphosphate Aldolase, EC 4.1.2.13
   D-Fructose 1,6-bisphosphate ⇌ Dihydroxyacetone phosphate + Glyceraldehyde 3-phosphate  (cytosol)
   Genes: 1116134.3.2756_4.peg or 1116134.3.3557_5.peg

6. Triose-Phosphate Isomerase, EC 5.3.1.1
   Dihydroxyacetone phosphate ⇌ Glyceraldehyde 3-phosphate  (cytosol)
   Genes: 1116134.3.4521_45.peg

7. Glyceraldehyde-3-Phosphate Dehydrogenase, EC 1.2.1.12, 1.2.1.59
   Glyceraldehyde 3-phosphate + NAD+ + phosphate ⇌ 3-Phospho-D-glyceroyl phosphate + H+ + NADH  (cytosol)
   Genes: 1116134.3.1928_11.peg

8. Acylphosphatase, EC 3.6.1.7
   3-Phospho-D-glyceroyl phosphate + H2O → 3-Phospho-D-glycerate + H+ + phosphate  (cytosol)
   Genes: ECMP02155211_RS07490

9. Phosphoglycerate Kinase, EC 2.7.2.3
   3-Phospho-D-glycerate + ATP ⇌ 3-Phospho-D-glyceroyl phosphate + ADP  (cytosol)
   Genes: 1116134.3.3558_30.peg

10. Diphosphoglyceromutase, EC 5.4.2.4
   3-Phospho-D-glyceroyl phosphate ⇌ 2,3-bisphosphonato-D-glycerate(5-) + H+  (cytosol)
   Genes: ECMP02155211_RS13930

11. Phosphoglycerate Mutase, EC 5.4.2.1, 5.4.2.11, 5.4.2.12
   D-Glycerate 2-phosphate ⇌ 3-Phospho-D-glycerate  (cytosol)
   Genes: 1116134.3.1134_33.peg or 1116134.3.4275_34.peg or 1116134.3.5092_33.peg

12. Fructose-Bisphosphatase, EC 3.1.3.11
   D-Fructose 1,6-bisphosphate + H2O → D-Fructose 6-phosphate + phosphate  (cytosol)
   Genes: 1116134.3.3567_10.peg or 1116134.3.4527_10.peg or 1116134.3.4875_8.peg

13. Glucose-6-Phosphate Isomerase, EC 5.3.1.9
   D-Glucose 6-phosphate ⇌ D-Fructose 6-phosphate  (cytosol)
   Genes: 1116134.3.4639_27.peg

14. phosphoglucomutase, EC 5.4.2.2
   beta D-Glucose 1-phosphate ⇌ beta-D-glucose 6-phosphate  (cytosol)
   Genes: (WP_000775800.1 or ECMP02155211_RS09565) or (ECMP02155211_RS09565 or WP_000775800.1)

15. Phosphoglucomutase, EC 5.4.2.2, 5.4.2.5, 5.4.2.8
   D-Glucose 1-phosphate ⇌ D-Glucose 6-phosphate  (cytosol)
   Genes: (WP_001372252.1 or ECMP02155211_RS05420) or (WP_000775800.1 or ECMP02155211_RS09565)

16. Salicin 6 phosphate glucohydrolase, EC 3.2.1.86
   H2O + Salicin 6-phosphate → 2-(Hydroxymethyl)phenol + beta-D-glucose 6-phosphate  (cytosol)
   Genes: ECMP02155211_RS17145 or (WP_000110316.1 or WP_001363803.1 or ECMP02155211_RS10555 or WP_000012617.1 or ECMP02155211_RS18125 or WP_000078748.1 or ECMP02155211_RS22405 or WP_000643227.1) or (WP_000643227.1 or ECMP02155211_RS22405 or WP_000078748.1 or ECMP02155211_RS18125 or ECMP02155211_RS10555 or WP_000012617.1 or WP_000110316.1 or WP_001363803.1)

17. Arbutin 6-phosphate glucohydrolase, EC 3.2.1.86
   Arbutin 6-phosphate + H2O → D-Glucose 6-phosphate + Hydroquinone  (cytosol)
   Genes: WP_001363803.1 or WP_000110316.1 or ECMP02155211_RS10555 or WP_000012617.1 or ECMP02155211_RS18125 or WP_000078748.1 or ECMP02155211_RS22405 or WP_000643227.1

18. Arbutin 6-phosphate glucohydrolase, EC 3.2.1.86
   Arbutin 6-phosphate + H2O → beta-D-glucose 6-phosphate + Hydroquinone  (cytosol)
   Genes: ECMP02155211_RS17145 or (WP_000078748.1 or ECMP02155211_RS22405 or WP_000643227.1 or WP_001363803.1 or WP_000110316.1 or ECMP02155211_RS10555 or WP_000012617.1 or ECMP02155211_RS18125) or (WP_001363803.1 or WP_000110316.1 or ECMP02155211_RS18125 or WP_000012617.1 or ECMP02155211_RS10555 or WP_000078748.1 or WP_000643227.1 or ECMP02155211_RS22405)

19. alpha-D-Hexose 1-phosphate 1,6-phosphomutase
   alpha-D-Hexose 1-phosphate ⇌ alpha-D-Hexose 6-phosphate  (cytosol)
   Genes: WP_000775800.1 or ECMP02155211_RS09565

20. alcohol dehydrogenase (ethanol), EC 1.1.1.1, 1.1.1.71
   Ethanol + NAD+ ⇌ Acetaldehyde + H+ + NADH  (cytosol)
   Genes: (WP_000855625.1 or ECMP02155211_RS08975 or ECMP02155211_RS25040 or ECMP02155211_RS10245 or WP_000737352.1 or ECMP02155211_RS21680 or ECMP02155211_RS03750) or (ECMP02155211_RS08975 or WP_000855625.1 or ECMP02155211_RS10245 or ECMP02155211_RS25040 or ECMP02155211_RS03750 or WP_000737352.1 or ECMP02155211_RS21680)

21. Aldehyde Dehydrogenase (Acetaldehyde, NAD), EC 1.2.1.3, 1.2.1.5
   Acetaldehyde + H2O + NAD+ → Acetate + 2 H+ + NADH  (cytosol)
   Genes: WP_000153502.1 or WP_000115957.1 or WP_001075711.1 or WP_000183978.1

22. Acetyl Coenzyme A Synthetase, EC 6.2.1.1
   Acetate + ATP + CoA → Acetyl-CoA + AMP + Diphosphate  (cytosol)
   Genes: WP_000078239.1 or ECMP02155211_RS23930

23. pyruvate dehydrogenase (dihydrolipoamide) reversible, EC 2.3.1.12
   S-Acetyldihydrolipoamide + CoA ⇌ Acetyl-CoA + dihydrolipoamide  (cytosol)
   Genes: ECMP02155211_RS02785

24. pyruvate dehydrogenase (dihydrolipoamide dehydrogenase), EC 1.8.1.4
   dihydrolipoamide + NAD+ → H+ + lipoamide + NADH  (cytosol)
   Genes: ECMP02155211_RS02790 or ECMP02155211_RS02790 or ECMP02155211_RS03645

25. aldehyde dehydrogenase D glyceraldehyde NAD
   D-Glyceraldehyde + H2O + NAD+ → D-glycerate + 2 H+ + NADH  (cytosol)
   Genes: WP_000183978.1 or WP_000153502.1 or WP_000115957.1 or WP_001075711.1

26. 6-phospho-beta-glucosidase, EC 3.2.1.86
   6-Phospho-beta-D-glucosyl-(1,4)-D-glucose + H2O → D-Glucose 6-phosphate + D-glucose  (cytosol)
   Genes: (WP_000078748.1 or ECMP02155211_RS22405 or WP_000643227.1 or WP_001363803.1 or WP_000110316.1 or WP_000012617.1 or ECMP02155211_RS10555 or ECMP02155211_RS18125) or (ECMP02155211_RS22405 or WP_000643227.1 or WP_000078748.1 or WP_000012617.1 or ECMP02155211_RS10555 or ECMP02155211_RS18125 or WP_000110316.1 or WP_001363803.1)

27. aldose 1-epimerase (glucose), reversible, EC 5.1.3.3
   beta D-glucose ⇌ D-glucose  (cytosol)
   Genes: (WP_001167553.1 or ECMP02155211_RS05750) or ECMP02155211_RS05765

28. Hexokinase (D-Glucose:ATP), EC 2.7.1.1, 2.7.1.2
   ATP + D-glucose → ADP + D-Glucose 6-phosphate + H+  (cytosol)
   Genes: WP_000170352.1 or ECMP02155211_RS15645

29. Enolase, EC 4.2.1.11
   D-Glycerate 2-phosphate ⇌ H2O + Phosphoenolpyruvate  (cytosol)
   Genes: 1116134.3.273_3.peg or 1116134.3.3404_3.peg

30. Pyruvate Kinase, EC 2.7.1.40
   ADP + H+ + Phosphoenolpyruvate → ATP + Pyruvate  (cytosol)
   Genes: 1116134.3.2388_36.peg or 1116134.3.2512_36.peg

31. L-Lactate Dehydrogenase, EC 1.1.1.27
   L-lactate + NAD+ ⇌ H+ + NADH + Pyruvate  (cytosol)
   Genes: ECMP02155211_RS21780 or ECMP02155211_RS21780

32. phosphoenolpyruvate synthase, EC 2.7.9.2
   ATP + H2O + Pyruvate → AMP + 2 H+ + Phosphoenolpyruvate + phosphate  (cytosol)
   Genes: ECMP02155211_RS12100 or WP_000069386.1

33. fructose-1-phosphate kinase, EC 2.7.1.56
   ATP + D-Fructose 1-phosphate → ADP + D-Fructose 1,6-bisphosphate + H+  (cytosol)
   Genes: ((WP_000091263.1 or ECMP02155211_RS14550) and unknown gene) or (ECMP02155211_RS05755 or WP_000053419.1)

34. Glucose-1-phosphatase, irreversible
   D-Glucose 1-phosphate + H2O → D-glucose + phosphate  (cytosol)
   Genes: ECMP02155211_RS07665

35. glucose-1-phosphate adenylyltransferase, EC 2.7.7.27
   ATP + D-Glucose 1-phosphate + H+ → ADP alpha-D-glucoside(2-) + Diphosphate  (cytosol)
   Genes: unknown gene and (ECMP02155211_RS20805 or WP_000253975.1)

36. ATPD-glucose 6-phosphotransferase, EC 2.7.1.1
   ATP + beta D-glucose → ADP + beta-D-glucose 6-phosphate + H+  (cytosol)
   Genes: WP_000170352.1 or ECMP02155211_RS15645

37. 3-Phospho-D-erythronate hydro-lyase
   3-Phospho-D-erythronate ⇌ H2O + Phosphoenol-4-deoxy-3-tetrulosonate  (cytosol)
   Genes: ECMP02155211_RS15040 or WP_001255612.1

38. Phosphofructokinase, EC 2.7.1.11
   ATP + D-Tagatose 6-phosphate → ADP + H+ + D-Tagatose 1,6-biphosphate  (cytosol)
   Genes: ((WP_000091263.1 or ECMP02155211_RS14550) and unknown gene) or ECMP02155211_RS23045 or (ECMP02155211_RS05755 or WP_000053419.1)